Cardiolipin Biosynthesis CL(a-13:0/i-13:0/a-17:0/a-25:0) (SMP0045636, PW046542)

Organism: Homo sapiens
Category: Disease

Description:
Cardiolipin (CL) is an important component of the inner mitochondrial membrane where it constitutes about 20% of the total lipid composition. It is essential for the optimal function of numerous enzymes that are involved in mitochondrial energy metabolism. (Wikipedia) Cardiolipin biosynthesis occurs mainly in the mitochondria, but there also exists an alternative synthesis route for CDP-diacylglycerol that takes place in the endoplasmic reticulum. This second route may supplement this pathway. All membrane-localized enzymes are coloured dark green in the image. First, dihydroxyacetone phosphate (or glycerone phosphate) from glycolysis is used by the cytosolic enzyme glycerol-3-phosphate dehydrogenase [NAD(+)] to synthesize sn-glycerol 3-phosphate. Second, the mitochondrial outer membrane enzyme glycerol-3-phosphate acyltransferase esterifies an acyl-group to the sn-1 position of sn-glycerol 3-phosphate to form 1-acyl-sn-glycerol 3-phosphate (lysophosphatidic acid or LPA). Third, the enzyme 1-acyl-sn-glycerol-3-phosphate acyltransferase converts LPA into phosphatidic acid (PA or 1,2-diacyl-sn-glycerol 3-phosphate) by esterifying an acyl-group to the sn-2 position of the glycerol backbone. PA is then transferred to the inner mitochondrial membrane to continue cardiolipin synthesis. Fourth, magnesium-dependent phosphatidate cytidylyltransferase catalyzes the conversion of PA into CDP-diacylglycerol. Fifth, CDP-diacylglycerol--glycerol-3-phosphate 3-phosphatidyltransferase synthesizes phosphatidylglycerophosphate (PGP). Sixth, phosphatidylglycerophosphatase and protein-tyrosine phosphatase dephosphorylates PGP to form phosphatidylglycerol (PG). Last, cardiolipin synthase catalyzes the synthesis of cardiolipin by transferring a phosphatidyl group from a second CDP-diacylglycerol to PG. It requires a divalent metal cation cofactor. Newly synthesized cardiolipins undergo remodeling, a process carried out by the enzyme tafazzin. A mutated tafazzin gene disrupts this post-synthetic remodeling and causes Barth syndrome (BTHS), an X-linked human disease (PMID: 16973164). BTHS patients seem to lack acyl specificity and consequently, many potential cardiolipin species can exist (PMID: 16226238).

Proteins:
Phosphatidate cytidylyltransferase 2 (CDS2, O95674); Cardiolipin synthase (CRLS1, Q9UJA2); CDP-diacylglycerol--glycerol-3-phosphate 3-phosphatidyltransferase, mitochondrial (PGS1, Q32NB8); Glycerol-3-phosphate acyltransferase 1, mitochondrial (GPAM, Q9HCL2); Glycerol-3-phosphate dehydrogenase [NAD(+)], cytoplasmic (GPD1, P21695); Phosphatidylglycerophosphatase and protein-tyrosine phosphatase 1 (PTPMT1, Q8WUK0); 1-acyl-sn-glycerol-3-phosphate acyltransferase epsilon (AGPAT5, Q9NUQ2)

Metabolites:
Anteisotridecanoyl-CoA; CDP-DG(a-13:0/i-13:0); CDP-DG(a-17:0/a-25:0); CL(a-13:0/i-13:0/a-17:0/a-25:0); Coenzyme A; Cytidine monophosphate; Cytidine triphosphate; Dihydroxyacetone phosphate; Glycerol 3-phosphate; Hydrogen Ion; Isotridecanoyl-CoA; LPA(a-13:0/0:0); NAD; NADH; PA(a-13:0/i-13:0); PG(a-13:0/i-13:0); PGP(a-13:0/i-13:0); Phosphate; Pyrophosphate; Water

Steps:
1. NADH + Dihydroxyacetone phosphate + Hydrogen Ion => NAD + Glycerol 3-phosphate; enzyme: Glycerol-3-phosphate dehydrogenase [NAD(+)], cytoplasmic (GPD1)
2. Anteisotridecanoyl-CoA + Glycerol 3-phosphate => Coenzyme A + LPA(a-13:0/0:0); enzyme: Glycerol-3-phosphate acyltransferase 1, mitochondrial (GPAM)
3. LPA(a-13:0/0:0) + Isotridecanoyl-CoA => Coenzyme A + PA(a-13:0/i-13:0); enzyme: 1-acyl-sn-glycerol-3-phosphate acyltransferase epsilon (AGPAT5)
4. Cytidine triphosphate + PA(a-13:0/i-13:0) => CDP-DG(a-13:0/i-13:0) + Pyrophosphate; enzyme: Phosphatidate cytidylyltransferase 2 (CDS2); EC 2.7.7.41
5. CDP-DG(a-13:0/i-13:0) + Glycerol 3-phosphate => Cytidine monophosphate + PGP(a-13:0/i-13:0); enzyme: CDP-diacylglycerol--glycerol-3-phosphate 3-phosphatidyltransferase, mitochondrial (PGS1); EC 2.7.8.5
6. PGP(a-13:0/i-13:0) + Water => PG(a-13:0/i-13:0) + Phosphate; enzyme: Phosphatidylglycerophosphatase and protein-tyrosine phosphatase 1 (PTPMT1)
7. CDP-DG(a-17:0/a-25:0) + PG(a-13:0/i-13:0) => CL(a-13:0/i-13:0/a-17:0/a-25:0) + Cytidine monophosphate; enzyme: Cardiolipin synthase (CRLS1)

Linked pathways:
Glycolysis via Dihydroxyacetone phosphate

References:
PMID 16678169, PMID 21173190, PMID 22409430, PMID 18238778, PMID 16460752, PMID 24549054, PMID 7772607, PMID 14702039, PMID 17974005